Fatty acid synthesis in an organism or community that the file does not name
Subsystem of SRR9275259.asm1 (Gibbons-Lab/2021_microbiome_course_data), a genome-scale metabolic model of an organism or community that the file does not name. It holds 4 reactions and 1 gene.
The model file names no subsystems; reactions are grouped by the subsystem or pathway that their identifiers have in BiGG, VMH, KEGG or MetaCyc, so a group may be only a fragment of its pathway.

reaction | equation | compartment | EC | gene rule | PMID
Fatty acid biosynthesis (n-C14:1) | Dodecanoyl-ACP (n-C12:0ACP) + 2 H+ + Malonyl-[acyl-carrier protein] + Nicotinamide adenine dinucleotide phosphate - reduced => Acyl carrier protein + CO2 + H2O + Nicotinamide adenine dinucleotide phosphate + Cis-tetradec-7-enoyl-[acyl-carrier protein] (n-C14:1) | cytosol | - | - | -
B-ketoacyl synthetase (octadecanoate) | Acetyl-CoA + 23 H+ + 8 Malonyl CoA + 16 Nicotinamide adenine dinucleotide phosphate - reduced => 8 CO2 + 9 Coenzyme A + 7 H2O + 16 Nicotinamide adenine dinucleotide phosphate + Octadecanoate (n-C18:0) | cytosol | 2.3.1.41 | k141_598_45 | -
B-ketoacyl synthetase (n-C18:1) | Acetyl-CoA + 22 H+ + 8 Malonyl CoA + 15 Nicotinamide adenine dinucleotide phosphate - reduced => 8 CO2 + 9 Coenzyme A + 7 H2O + 15 Nicotinamide adenine dinucleotide phosphate + Octadecenoate (n-C18:1) | cytosol | - | k141_598_45 | -
B-ketoacyl synthetase (n-C16:1) | Acetyl-CoA + 19 H+ + 7 Malonyl CoA + 13 Nicotinamide adenine dinucleotide phosphate - reduced => 7 CO2 + 8 Coenzyme A + 6 H2O + Hexadecenoate (n-C16:1) + 13 Nicotinamide adenine dinucleotide phosphate | cytosol | - | k141_598_45 | -